Latilactobacillus_curvatus_ELA214062_testmultiplegenomes (TheMEMOLab/SalmonMicrobialGenomeAtlas_SMGA): Lysine biosynthesis
Organism: Latilactobacillus curvatus
4 reactions and 2 genes.
The model file names no subsystems; reactions are grouped by the subsystem or pathway that their identifiers have in BiGG, VMH, KEGG or MetaCyc, so a group may be only a fragment of its pathway.

1. N Succinyl LL 2 6 diaminoheptanedioate amidohydrolase, EC 3.5.1.18
   H2O + N-Succinyl-LL-2,6-diaminoheptanedioate <=> Succinate + LL-2,6-Diaminoheptanedioate  (cytosol)
   Genes: Latilactobacillus_curvatus_ELA214062__testmultiplegenomes.RAST.CDS.247

2. UDP N acetylmuramoyl L alanyl D glutamate L meso 2 6 diaminoheptanedioate gamma ligase ADP forming, EC 6.3.2.13
   ATP + UDP-N-acetylmuramoyl-L-alanyl-D-glutamate + 26dap_M => ADP + Phosphate + H+ + UDP-N-acetylmuramoyl-L-alanyl-D-gamma-glutamyl-meso-2,6-diaminopimelate  (cytosol)
   Genes: unknown gene

3. UDP N acetylmuramoyl L alanyl D glutamyl meso 2 6 diaminoheptanedioate D alanyl D alanine ligaseADP forming, EC 6.3.2.10, 6.3.2.15
   ATP + D-Alanyl-D-alanine + UDP-N-acetylmuramoyl-L-alanyl-D-gamma-glutamyl-meso-2,6-diaminopimelate => ADP + Phosphate + H+ + UDP-N-acetylmuramoyl-L-alanyl-D-glutamyl-meso-2,6-diaminopimeloyl-D-alanyl-D-alanine  (cytosol)
   Genes: Latilactobacillus_curvatus_ELA214062__testmultiplegenomes.RAST.CDS.1661

4. R04336, EC 3.5.99.-
   l2a6o => H2O + H+ + 2,3,4,5-Tetrahydrodipicolinate  (cytosol)
   Genes: unknown gene